Propanoate metabolism in Escherichia coli DEC6C
Subsystem of AGORA2 Escherichia coli DEC6C, a genome-scale metabolic model of Escherichia coli DEC6C, version 2.01. It holds 17 reactions and 29 genes.

reaction | equation | compartment | EC | gene rule | PMID
2HBO: 2-Hydroxybutyrate:NAD+ Oxidoreductase | 2-Hydroxybutyrate + Nicotinamide adenine dinucleotide <=> 2-Oxobutanoate + proton + Nicotinamide adenine dinucleotide - reduced | cytosol | 1.1.1.27 | ECDEC6C_RS21860 | -
OBTFL: 2-Oxobutanoate formate lyase | 2-Oxobutanoate + Coenzyme A => Formate + Propanoyl-CoA | cytosol | 2.3.1.54 | (ECDEC6C_RS19255 or ECDEC6C_RS23730 or ECDEC6C_RS05835 or ECDEC6C_RS05380) or ECDEC6C_RS19255 | -
MCITS: 2-Methylcitrate Synthase | Water + Oxaloacetate + Propanoyl-CoA => 2-methylcitrate(3-) + Coenzyme A + proton | cytosol | 2.3.3.5 | (ECDEC6C_RS02540 or WP_001285927.1) or ECDEC6C_RS24075 | -
MCITD: 2-methylcitrate dehydratase | 2-methylcitrate(3-) => (Z)-but-2-ene-1,2,3-tricarboxylate + Water | cytosol | 4.2.1.79 | WP_001275859.1 or ECDEC6C_RS02545 | -
MICITD: 2-methylisocitrate dehydratase | (Z)-but-2-ene-1,2,3-tricarboxylate + Water => (2S,3R)-3-hydroxybutane-1,2,3-tricarboxylate | cytosol | 4.2.1.99 | - | -
MCITL2: methylisocitrate lyase | (2S,3R)-3-hydroxybutane-1,2,3-tricarboxylate <=> Pyruvate + Succinate | cytosol | 4.1.3.30 | ECDEC6C_RS02535 or WP_000052206.1 | -
MALCOAPYRCT: Malonyl CoA pyruvate carboxytransferase | Malonyl-CoA + Pyruvate <=> Acetyl-CoA + Oxaloacetate | cytosol | - | ECDEC6C_RS25410 | -
PYRCT: S 2 Methyl 3 oxopropanoyl CoA pyruvate carboxyltransferase | (S)-methylmalonyl-CoA(5-) + Pyruvate <=> Oxaloacetate + Propanoyl-CoA | cytosol | - | ECDEC6C_RS25410 | -
PPCOACAT: Propanoyl-CoA:acetyl-CoA C-acyltransferase | choloyl-CoA(4-) + Propanoyl-CoA <=> 3alpha,7alpha,12alpha-trihydroxy-24-oxo-5beta-cholestan-26-oyl-CoA(4-) + Coenzyme A | cytosol | - | ECDEC6C_RS02585 or WP_001335915.1 | -
PTA2: Phosphate acetyltransferase | hydrogenphosphate + Propanoyl-CoA => Coenzyme A + Propanoyl phosphate | cytosol | 2.3.1.8 | WP_000086722.1 or ECDEC6C_RS14945 | -
PPAKr: Propionate kinase | ADP + Propanoyl phosphate <=> ATP + Propionate | cytosol | 2.7.2.1 | WP_000095707.1 or ECDEC6C_RS14940 | -
ACCOAL: Acetate Coenzyme A Ligase (ADP-Forming) | ATP + Coenzyme A + Propionate => ADP + hydrogenphosphate + Propanoyl-CoA | cytosol | 6.2.1.13 | (WP_000078239.1 or ECDEC6C_RS24395) and ECDEC6C_RS02550 | -
ACS2: Acetyl Coenzyme A Synthase (Propionate) | ATP + Coenzyme A + Propionate => AMP + Propanoyl-CoA + Diphosphate | cytosol | 6.2.1.17 | ECDEC6C_RS02550 | -
3HPPD: 3-Hydroxypropionate Dehydrogenase | 3-hydroxypropionate + Nicotinamide adenine dinucleotide <=> proton + 3-oxopropanoate + Nicotinamide adenine dinucleotide - reduced | cytosol | 1.1.1.59 | ECDEC6C_RS09275 | -
MMSAD5: 3-Oxopropanoate:NADP+ oxidoreductase (decarboxylating, CoA-acetylating) | Coenzyme A + 3-oxopropanoate + Nicotinamide adenine dinucleotide phosphate <=> proton + Malonyl-CoA + Nicotinamide adenine dinucleotide phosphate - reduced | cytosol | - | ECDEC6C_RS20905 or WP_000799956.1 | -
AACOAT: Acetoacetyl Coenzyme A:Acetate Coa-Transferase | Acetoacetate + ATP + Coenzyme A => Acetoacetyl-CoA + AMP + Diphosphate | cytosol | 6.2.1.16 | unknown gene and (ECDEC6C_RS11530 or WP_000758422.1) | -
MMM2r: Methylmalonyl-CoA mutase | Succinyl-CoA <=> (R)-methylmalonyl-CoA(5-) | cytosol | 5.4.99.2 | ECDEC6C_RS18195 or WP_000073223.1 | -